One subsystem of 585531.7 (emmamglass/ProbioticsAndWomensHealth), a genome-scale metabolic model of Aeromicrobium marinum DSM 15272: 3 reactions and 19 genes.
The model file names no subsystems; reactions are grouped by the subsystem or pathway that their identifiers have in BiGG, VMH, KEGG or MetaCyc, so a group may be only a fragment of its pathway.
The model names genes by KEGG entries, such as rrs:RoseRS_2972. These are probably homologs, not this organism's own genes.

1. Acyl-Coa Oxidase, EC 1.3.3.6
   Myristoyl-CoA + O2 → H2O2 + (2E)-Tetradecenoyl-CoA  (cytosol)
   Genes: rrs:RoseRS_2972 or aef:GEV26_16325 or rer:RER_pREL1-02720 or aeb:C6I20_16725 or rha:RHA1_ro08138 or aeb:C6I20_06635 or aer:AERYTH_00355 or rpa:RPA1710 or fre:Franean1_4497 or rhq:IM25_17325 or cdo:CDOO_09020 or rha:RHA1_ro10306 or amx:AM2010_1657 or psee:FRP1_20730

2. Acyl-Coa Oxidase, EC 1.3.3.6
   Palmitoyl-CoA + O2 → (2E)-Hexadecenoyl-CoA + H2O2  (cytosol)
   Genes: rrs:RoseRS_2972 or aef:GEV26_16325 or rer:RER_pREL1-02720 or aeb:C6I20_16725 or rha:RHA1_ro08138 or aeb:C6I20_06635 or aer:AERYTH_00355 or rpa:RPA1710 or fre:Franean1_4497 or rhq:IM25_17325 or cdo:CDOO_09020 or rha:RHA1_ro10306 or amx:AM2010_1657 or psee:FRP1_20730

3. Acyl-Coa Oxidase, EC 1.3.3.6
   Hexanoyl-CoA + O2 → (2E)-Hexenoyl-CoA + H2O2  (cytosol)
   Genes: rrs:RoseRS_2972 or aef:GEV26_16325 or fnu:FN1424 or rer:RER_pREL1-02720 or aeb:C6I20_16725 or reh:H16_B0752 or rha:RHA1_ro08138 or aeb:C6I20_06635 or aer:AERYTH_00355 or rpa:RPA1710 or ptb:DER53_04220 or fre:Franean1_4497 or sje:AAV35_002160 or rhq:IM25_17325 or cdo:CDOO_09020 or kge:TQ33_1249 or rha:RHA1_ro10306 or amx:AM2010_1657 or psee:FRP1_20730

Genes: rrs:RoseRS_2972, aef:GEV26_16325, rer:RER_pREL1-02720, aeb:C6I20_16725, rha:RHA1_ro08138, aeb:C6I20_06635, aer:AERYTH_00355, rpa:RPA1710, fre:Franean1_4497, rhq:IM25_17325, cdo:CDOO_09020, rha:RHA1_ro10306, amx:AM2010_1657, psee:FRP1_20730, fnu:FN1424, reh:H16_B0752, ptb:DER53_04220, sje:AAV35_002160, kge:TQ33_1249

Subsystem: fatty acid beta-oxidation II (peroxisome)